One subsystem of AGORA2 Prevotella nigrescens ATCC 33563, a genome-scale metabolic model of Prevotella nigrescens ATCC 33563, version 2.01: 11 reactions and 13 genes.
Reactions are grouped by the subsystem they have in other AGORA2 strains.

1. N-Acetyl-D-glucosamine amidohydrolase
   N-acetyl-D-glucosamine + H2O → Acetate + D-Glucosamine  (cytoplasm)
   Genes: g.28899.CDS.115

2. CDPglucose 4,6-hydro-lyase, EC 4.2.1.45
   CDPglucose → CDP-4-dehydro-6-deoxy-D-glucose + H2O  (cytoplasm)
   Genes: g.28899.CDS.398

3. Glutamine-Fructose-6-Phosphate Transaminase, EC 2.6.1.16
   D-Fructose 6-phosphate + L-glutamine → D-Glucosamine 6-phosphate + L-glutamate  (cytoplasm)
   Genes: 997352.4.228.peg

4. UDP-N-Acetylglucosamine Diphosphorylase, EC 2.7.7.23
   N-Acetyl-D-glucosamine 1-phosphate + H+ + UTP → Diphosphate + UDP-N-acetyl-alpha-D-glucosamine(2-)  (cytoplasm)

5. UDP-N-acetylglucosamine 2-epimerase, EC 5.1.3.14
   UDP-N-acetyl-alpha-D-glucosamine(2-) ⇌ UDP-N-acetyl-D-mannosamine  (cytoplasm)
   Genes: g.28899.CDS.674 or g.28899.CDS.853

6. UDP-N-acetyl-D-glucosamine 2-epimerase (Hydrolysis), EC 3.2.1.183, 5.1.3.14, 5.1.3.7
   H2O + UDP-N-acetyl-alpha-D-glucosamine(2-) ⇌ N-acetyl-D-mannosamine + H+ + UDP  (cytoplasm)
   Genes: g.28899.CDS.853 or g.28899.CDS.674

7. N-acetylneuraminate synthase, EC 2.5.1.56, 4.1.3.19
   N-acetyl-D-mannosamine + H2O + Phosphoenolpyruvate → N-acetylneuraminate + phosphate  (cytoplasm)
   Genes: g.28899.CDS.559 or g.28899.CDS.514

8. CMP Sialic Acid Synthase, EC 2.7.7.43
   N-acetylneuraminate + CTP → CMP-N-acetyl-beta-neuraminate(2-) + Diphosphate  (cytoplasm)
   Genes: g.28899.CDS.291

9. UDP-N-Acetylglucosamine 4-Epimerase, EC 5.1.3.7
   UDP-N-acetyl-alpha-D-glucosamine(2-) ⇌ UDP-N-acetyl-D-galactosamine(2-)  (cytoplasm)
   Genes: g.28899.CDS.293 or g.28899.CDS.539

10. UDP-N-acetylglucosamine acyltransferase, EC 2.3.1.129
   (R)-3-Hydroxytetradecanoyl-[acyl-carrier protein] + UDP-N-acetyl-alpha-D-glucosamine(2-) ⇌ acyl carrier protein + UDP-3-O-(3-hydroxytetradecanoyl)-N-acetylglucosamine  (cytoplasm)
   Genes: g.28899.CDS.709 or g.28899.CDS.632

11. UDP-N-acetylglucosamine 1-carboxyvinyltransferase (EC 2.5.1.7)
   Phosphoenolpyruvate + UDP-N-acetyl-alpha-D-glucosamine(2-) ⇌ phosphate + UDP-N-acetyl-3-O-(1-carboxyvinyl)-D-glucosamine  (cytoplasm)
   Genes: g.28899.CDS.1818

Subsystem: Aminosugar metabolism